Pathway: Biosynthesis of amino acids - Pseudomyrmex gracilis (graceful twig ant)
KEGG pathway pgc01230
Organism: Pseudomyrmex gracilis (graceful twig ant) (Eukaryotes > Animals > Insects > Hymenoptera)
Genes are placed on KEGG's reference pathway by orthology. The organism may not use every step.
Class: Pathway map

Glycolysis, core module involving three-carbon compounds (module M00002, complete in this genome):
1. Glycerone phosphate <=> D-Glyceraldehyde 3-phosphate. D-Glyceraldehyde 3-phosphate <=> Glycerone phosphate (R01015, EC 5.3.1.1). Catalysed by triosephosphate isomerase (TIM): Tpi (109855373).
2. D-Glyceraldehyde 3-phosphate <=> 3-Phospho-D-glyceroyl phosphate. D-Glyceraldehyde 3-phosphate + Orthophosphate + NAD+ <=> 3-Phospho-D-glyceroyl phosphate + NADH + H+ (R01061, EC 1.2.1.12). Catalysed by glyceraldehyde 3-phosphate dehydrogenase (phosphorylating): 109863794, 109863834.
3. 3-Phospho-D-glyceroyl phosphate <=> 3-Phospho-D-glycerate. ATP + 3-Phospho-D-glycerate <=> ADP + 3-Phospho-D-glyceroyl phosphate (R01512, EC 2.7.2.3). Catalysed by phosphoglycerate kinase: Pgk (109854248).
4. 3-Phospho-D-glycerate <=> 2-Phospho-D-glycerate. 2-Phospho-D-glycerate <=> 3-Phospho-D-glycerate (R01518, EC 5.4.2.11). Catalysed by 2,3-bisphosphoglycerate-dependent phosphoglycerate mutase: Pglym78 (109857691).
5. 2-Phospho-D-glycerate <=> Phosphoenolpyruvate. 2-Phospho-D-glycerate <=> Phosphoenolpyruvate + H2O (R00658, EC 4.2.1.11). Catalysed by enolase 1/2/3: Eno (109859618), 109862127.
6. Phosphoenolpyruvate => Pyruvate. ATP + Pyruvate <=> ADP + Phosphoenolpyruvate (R00200, EC 2.7.1.40). Catalysed by pyruvate kinase: 109854029.

Pentose phosphate pathway, non-oxidative phase, fructose-6P => ribose-5P (module M00007, complete in this genome):
1. D-Fructose 6-phosphate + D-Glyceraldehyde 3-phosphate <=> D-Erythrose 4-phosphate + D-Xylulose 5-phosphate (R01067, EC 2.2.1.1). Catalysed by transketolase: 109853357.
2. D-Erythrose 4-phosphate + D-Fructose 6-phosphate <=> Sedoheptulose 7-phosphate + D-Glyceraldehyde 3-phosphate. Sedoheptulose 7-phosphate + D-Glyceraldehyde 3-phosphate <=> D-Erythrose 4-phosphate + D-Fructose 6-phosphate (R08575, EC 2.2.1.2). Catalysed by transaldolase: Taldo (109864198).
3. Sedoheptulose 7-phosphate + D-Glyceraldehyde 3-phosphate <=> D-Ribose 5-phosphate + D-Xylulose 5-phosphate (R01641, EC 2.2.1.1). Catalysed by transketolase: 109853357.
4. D-Xylulose 5-phosphate <=> D-Ribulose 5-phosphate. D-Ribulose 5-phosphate <=> D-Xylulose 5-phosphate (R01529, EC 5.1.3.1). Catalysed by ribulose-phosphate 3-epimerase: Rpe (109857656).
5. D-Ribulose 5-phosphate <=> D-Ribose 5-phosphate. D-Ribose 5-phosphate <=> D-Ribulose 5-phosphate (R01056, EC 5.3.1.6). Catalysed by ribose 5-phosphate isomerase A: Rpi (109854539).

Citrate cycle, first carbon oxidation, oxaloacetate => 2-oxoglutarate (module M00010, complete in this genome):
1. Oxaloacetate + Acetyl-CoA => Citrate. Citrate + CoA <=> Acetyl-CoA + H2O + Oxaloacetate (R00351, EC 2.3.3.1). Catalysed by citrate synthase: 109857424, kdn (109861304).
2. Citrate => Isocitrate. Citrate <=> cis-Aconitate + H2O (R01325, EC 4.2.1.3). Catalysed by aconitate hydratase: 109852318, 109852702. Then: Isocitrate <=> cis-Aconitate + H2O (R01900, EC 4.2.1.3). Catalysed by aconitate hydratase: 109852318, 109852702. Alternatively: Citrate <=> Isocitrate (R01324, EC 4.2.1.3). Catalysed by aconitate hydratase: 109852318, 109852702.
3. Isocitrate => 2-Oxoglutarate. Isocitrate + NADP+ <=> Oxalosuccinate + NADPH + H+ (R01899, EC 1.1.1.42). Catalysed by isocitrate dehydrogenase: Idh (109857073). Then: Oxalosuccinate <=> 2-Oxoglutarate + CO2 (R00268, EC 1.1.1.42). Catalysed by isocitrate dehydrogenase: Idh. Alternatively: Isocitrate + NADP+ <=> 2-Oxoglutarate + CO2 + NADPH + H+ (R00267, EC 1.1.1.42). Catalysed by isocitrate dehydrogenase: Idh. Alternatively: Isocitrate + NAD+ <=> 2-Oxoglutarate + CO2 + NADH + H+ (R00709, EC 1.1.1.41). Catalysed by isocitrate dehydrogenase (NAD+): Idh3g (109854382), Idh3a (109858742), Idh3b (109860007).

Serine biosynthesis, glycerate-3P => serine (module M00020, complete in this genome):
1. 3-Phospho-D-glycerate <=> 3-Phosphonooxypyruvate. 3-Phospho-D-glycerate + NAD+ <=> 3-Phosphonooxypyruvate + NADH + H+ (R01513, EC 1.1.1.95). Catalysed by D-3-phosphoglycerate dehydrogenase / 2-oxoglutarate reductase: 109856485.
2. 3-Phosphonooxypyruvate <=> O-Phospho-L-serine. O-Phospho-L-serine + 2-Oxoglutarate <=> 3-Phosphonooxypyruvate + L-Glutamate (R04173, EC 2.6.1.52). Catalysed by phosphoserine aminotransferase: 109854030.
3. O-Phospho-L-serine => L-Serine. O-Phospho-L-serine + H2O <=> L-Serine + Orthophosphate (R00582, EC 3.1.3.3). Catalysed by phosphoserine phosphatase: aay (109860763).

Proline biosynthesis, glutamate => proline (module M00015, complete in this genome):
1. L-Glutamate => L-Glutamyl 5-phosphate. ATP + L-Glutamate <=> ADP + L-Glutamyl 5-phosphate (R00239, EC 2.7.2.11). Catalysed by delta-1-pyrroline-5-carboxylate synthetase: P5CS (109853228).
2. L-Glutamyl 5-phosphate => L-Glutamate 5-semialdehyde. L-Glutamate 5-semialdehyde + Orthophosphate + NADP+ <=> L-Glutamyl 5-phosphate + NADPH + H+ (R03313, EC 1.2.1.41). Catalysed by delta-1-pyrroline-5-carboxylate synthetase: P5CS.
3. L-Glutamate 5-semialdehyde => (S)-1-Pyrroline-5-carboxylate. L-Glutamate 5-semialdehyde <=> (S)-1-Pyrroline-5-carboxylate + H2O (R03314). Non-enzymatic.
4. (S)-1-Pyrroline-5-carboxylate => L-Proline. L-Proline + NADP+ <=> (S)-1-Pyrroline-5-carboxylate + NADPH + H+ (R01251, EC 1.5.1.2). Catalysed by pyrroline-5-carboxylate reductase: 109852107, P5cr (109856820).

Cysteine biosynthesis, homocysteine + serine => cysteine (module M00338, complete in this genome):
1. L-Serine + L-Homocysteine => L-Cystathionine. L-Serine + L-Homocysteine <=> L-Cystathionine + H2O (R01290, EC 4.2.1.22). Catalysed by cystathionine beta-synthase: Cbs (109853767).
2. L-Cystathionine => L-Cysteine. L-Cystathionine + H2O <=> L-Cysteine + Ammonia + 2-Oxobutanoate (R01001, EC 4.4.1.1). Catalysed by cystathionine gamma-lyase: Cth (109855315).

Further reactions:
  3-Methyl-2-oxobutanoic acid <=> L-Valine. L-Valine + 2-Oxoglutarate <=> 3-Methyl-2-oxobutanoic acid + L-Glutamate (R01214, EC 2.6.1.42). Catalysed by branched-chain amino acid aminotransferase: Bcat (109853236).
  (S)-3-Methyl-2-oxopentanoic acid <=> L-Isoleucine. L-Isoleucine + 2-Oxoglutarate <=> (S)-3-Methyl-2-oxopentanoic acid + L-Glutamate (R02199, EC 2.6.1.42). Catalysed by branched-chain amino acid aminotransferase: Bcat.
  L-Citrulline + L-Aspartate => N-(L-Arginino)succinate. ATP + L-Citrulline + L-Aspartate <=> AMP + Diphosphate + N-(L-Arginino)succinate (R01954, EC 6.3.4.5). Catalysed by argininosuccinate synthase: Ass (109854459).
  L-Methionine => S-Adenosyl-L-methionine. Orthophosphate + Diphosphate + S-Adenosyl-L-methionine <=> ATP + L-Methionine + H2O (R00177, EC 2.5.1.6). Catalysed by S-adenosylmethionine synthetase: Sam-S (109851975).
  N-Acetylornithine => L-Ornithine. N-Acetylornithine + H2O <=> Acetate + L-Ornithine (R00669, EC 3.5.1.14). Catalysed by aminoacylase: 109860040.
  L-Arginine => L-Ornithine + Urea. L-Arginine + H2O <=> L-Ornithine + Urea (R00551, EC 3.5.3.1). Catalysed by arginase: arg (109853900).
  D-Fructose 6-phosphate <=> D-Fructose 1,6-bisphosphate. ATP + D-Fructose 6-phosphate <=> ADP + D-Fructose 1,6-bisphosphate (R00756, EC 2.7.1.11). Catalysed by 6-phosphofructokinase 1: Pfk (109859500).
  D-Fructose 1,6-bisphosphate <=> D-Glyceraldehyde 3-phosphate. D-Fructose 1,6-bisphosphate <=> Glycerone phosphate + D-Glyceraldehyde 3-phosphate (R01068, EC 4.1.2.13). Catalysed by fructose-bisphosphate aldolase, class I: 109853253, Ald1 (109853254).
  Phenylpyruvate => L-Phenylalanine. L-Phenylalanine + 2-Oxoglutarate <=> Phenylpyruvate + L-Glutamate (R00694, EC 2.6.1.1). Catalysed by aspartate aminotransferase, cytoplasmic: Got1 (109855172); aspartate aminotransferase, mitochondrial: Got2 (109855208).
  3-(4-Hydroxyphenyl)pyruvate => L-Tyrosine. L-Tyrosine + 2-Oxoglutarate <=> 3-(4-Hydroxyphenyl)pyruvate + L-Glutamate (R00734, EC 2.6.1.1). Catalysed by aspartate aminotransferase, cytoplasmic: Got1; aspartate aminotransferase, mitochondrial: Got2.
  D-Ribose 5-phosphate => 5-Phospho-alpha-D-ribose 1-diphosphate. ATP + D-Ribose 5-phosphate <=> AMP + 5-Phospho-alpha-D-ribose 1-diphosphate (R01049, EC 2.7.6.1). Catalysed by ribose-phosphate pyrophosphokinase: Prps (109857988).
  Pyruvate => Oxaloacetate. ATP + Pyruvate + HCO3- <=> ADP + Orthophosphate + Oxaloacetate (R00344, EC 6.4.1.1). Catalysed by pyruvate carboxylase: PCB (109852467).
  L-Aspartate <=> Oxaloacetate. L-Aspartate + 2-Oxoglutarate <=> Oxaloacetate + L-Glutamate (R00355, EC 2.6.1.1). Catalysed by aspartate aminotransferase, cytoplasmic: Got1; aspartate aminotransferase, mitochondrial: Got2.
  L-Aspartate => L-Asparagine. ATP + L-Aspartate + L-Glutamine + H2O <=> AMP + Diphosphate + L-Asparagine + L-Glutamate (R00578, EC 6.3.5.4). Catalysed by asparagine synthase (glutamine-hydrolysing): AsnS (109858629).
  L-Glutamate => L-Glutamine. ATP + L-Glutamate + Ammonia <=> ADP + Orthophosphate + L-Glutamine (R00253, EC 6.3.1.2). Catalysed by glutamine synthetase: Gs2 (109855361).
  L-Threonine <=> Glycine. L-Threonine <=> Glycine + Acetaldehyde (R00751, EC 4.1.2.48). Catalysed by threonine aldolase: 109851694.
  Glycine <=> L-Serine. 5,10-Methylenetetrahydrofolate + Glycine + H2O <=> Tetrahydrofolate + L-Serine (R00945, EC 2.1.2.1). Catalysed by glycine hydroxymethyltransferase: 109853090, 109853115.
  2-Oxoglutarate <=> L-Glutamate. L-Alanine + 2-Oxoglutarate <=> Pyruvate + L-Glutamate (R00258, EC 2.6.1.2). Catalysed by alanine transaminase: 109859028.
  (S)-1-Pyrroline-5-carboxylate => L-Proline. L-Proline + NAD+ <=> (S)-1-Pyrroline-5-carboxylate + NADH + H+ (R01248, EC 1.5.1.2). Catalysed by pyrroline-5-carboxylate reductase: 109852107, P5cr.
  L-Phenylalanine => L-Tyrosine. Tetrahydrobiopterin + L-Phenylalanine + Oxygen <=> Dihydrobiopterin + L-Tyrosine + H2O (R01795, EC 1.14.16.1). Catalysed by phenylalanine-4-hydroxylase: Hn (109851997).
  L-Leucine <=> 4-Methyl-2-oxopentanoate. L-Leucine + 2-Oxoglutarate <=> 4-Methyl-2-oxopentanoate + L-Glutamate (R01090, EC 2.6.1.42). Catalysed by branched-chain amino acid aminotransferase: Bcat.

Other genes on the map:
  109859877: putative glutamate synthase [NADPH] isoform X1 [K00264; EC 1.4.1.14]

Modules complete in this genome:
  Serine biosynthesis, glycerate-3P => serine (M00020)
  Cysteine biosynthesis, homocysteine + serine => cysteine (M00338)
  Citrate cycle, first carbon oxidation, oxaloacetate => 2-oxoglutarate (M00010)
  Glycolysis, core module involving three-carbon compounds (M00002)
  PRPP biosynthesis, ribose-5P => PRPP (M00005)
  Pentose phosphate pathway, non-oxidative phase, fructose-6P => ribose-5P (M00007)
  Proline biosynthesis, glutamate => proline (M00015)
